One subsystem of AGORA2 Klebsiella pneumoniae 646 1568, a genome-scale metabolic model of Klebsiella pneumoniae 646 1568, version 2.01: 4 reactions and 9 genes.
Reactions are grouped by the subsystem they have in other AGORA2 strains.

1. Diphosphomevalonate Decarboxylase, Cytosol
   (R)-5-Diphosphomevalonate + ATP → ADP + CO2 + Isopentenyl diphosphate + phosphate  (cytoplasm)
   Genes: WP_002884329.1

2. Isopentenyl-Diphosphate D-Isomerase, EC 5.3.3.2
   Isopentenyl diphosphate ⇌ Dimethylallyl diphosphate  (cytoplasm)
   Genes: J054_RS07335 or WP_002916298.1

3. (2E,6E)-farnesyl-diphosphate diphosphate-lyase(alpha-farnesene-forming)
   Farnesyl diphosphate ⇌ alpha-Farnesene + Diphosphate  (cytoplasm)
   Genes: J054_RS00810 or WP_002913342.1

4. Mevalonate Kinase (ATP) Cytosol
   ATP + (R)-mevalonate → (R)-5-phosphonatomevalonate(3-) + ADP + H+  (cytoplasm)
   Genes: WP_004151053.1 or WP_004151801.1 or WP_002890286.1 or J054_RS10365

Genes: WP_002884329.1, J054_RS00810, WP_002913342.1, J054_RS07335, WP_002916298.1, WP_004151053.1, WP_004151801.1, WP_002890286.1, J054_RS10365

Subsystem: Squalene and cholesterol synthesis